Lactobacillus gastricus PS3 (Tjmoutinho/Lactobacillus): Reactions with no subsystem (part 2 of 2)
Organism: Limosilactobacillus gastricus PS3
290 reactions and 202 genes.

147. ATP:nucleoside-phosphate phosphotransferase, EC 2.7.4.4
   ATP + Nucleoside phosphate <-> ADP + NDP  (cytosol)
   Genes: 1144300_._3_._peg_._1134

148. myristoyl-lipoteichoic acid synthesis (n=24), unlinked, D-alanine substituted
   24 ATP + 24 D-Alanine + Myristoyllipoteichoic acid (n=24), linked, unsubstituted -> 24 PPi + 24 AMP + 50 H+ + Myristoyllipoteichoic acid (n=24), linked, D-alanine substituted  (cytosol)
   Genes: 1144300_._3_._peg_._172

149. diacylglycerol kinase (n-C14:1), EC 2.7.1.107
   ATP + 1,2-Diacyl-sn-glycerol ditetradec-7-enoyl <-> ADP + 1,2-ditetradec-7-enoyl-sn-glycerol 3-phosphate  (cytosol)
   Genes: 1144300_._3_._peg_._100

150. CDP-diacylglycerol synthetase (n-C14:1), EC 2.7.7.41
   CTP + 1,2-ditetradec-7-enoyl-sn-glycerol 3-phosphate <-> PPi + H+ + CDP-1,2-ditetradec-7-enoylglycerol  (cytosol)
   Genes: 1144300_._3_._peg_._1635

151. O3-acetyl-L-serine:thiosulfate 2-amino-2-carboxyethyltransferase (reducing, L-cysteine-forming), EC 2.5.1.47, 2.5.1.49
   H2S2O3 + O-Acetyl-L-serine + trdrd -> Acetate + H+ + Sulfite + L-Cysteine + trdox  (cytosol)
   Genes: 1144300_._3_._peg_._241

152. citrate oxaloacetate-lyase (forming acetate from the pro-S carboxymethyl group of citrate), EC 4.1.3.6
   Citrate <-> Acetate + Oxaloacetate  (cytosol)
   Genes: 1144300_._3_._peg_._1348 or 1144300_._3_._peg_._1347 or 1144300_._3_._peg_._1349

153. NADH dehydrogenase (menaquinone-8 & 0 protons), EC 1.6.5.3
   NADH + H+ + Menaquinone 8 -> NAD + Menaquinol 8  (cytosol)
   Genes: 1144300_._3_._peg_._1590

154. quinone reductase, EC 1.6.5.2, 1.6.5.3
   NADH + H+ + 2-Demethylmenaquinone 8 -> NAD + 2-Demethylmenaquinol 8  (cytosol)
   Genes: 1144300_._3_._peg_._1590

155. rxn03185, EC 2.4.99.8
   CMP-N-acetylneuraminate + GD1a <-> CMP + H+ + GT1b  (cytosol)
   Genes: 1144300_._3_._peg_._842

156. rxn02687, EC 1.1.1.379, 1.2.1.-
   NAD + (R)-Mandelate <-> NADH + H+ + Benzoylformate  (cytosol)
   Genes: 1144300_._3_._peg_._1114

157. 2-Aryl-2-methylmalonate carboxy-lyase, EC 4.1.1.76
   H+ + 2-Aryl-2-methylmalonate <-> CO2 + 2-Arylpropionate  (cytosol)
   Genes: 1144300_._3_._peg_._1332

158. ATP:sedoheptulose 1-phosphotransferase, EC 2.7.1.3
   ATP + Volemulose <-> ADP + Sedoheptulose 1-phosphate  (cytosol)
   Genes: 1144300_._3_._peg_._974

159. reduced-riboflavin:NAD+ oxidoreductase, EC 1.5.1.30, 1.5.1.41
   NADH + 2 H+ + Riboflavin <-> NAD + Reduced riboflavin  (cytosol)
   Genes: 1144300_._3_._peg_._845

160. NAD kinase (dTTP), EC 2.7.1.23
   NAD + TTP <-> NADP + H+ + dTDP  (cytosol)
   Genes: 1144300_._3_._peg_._1852

161. methionyl aminopeptidase
   H2O + gly-pro-L -> Glycine + L-Proline  (cytosol)
   Genes: 1144300_._3_._peg_._1538 or 1144300_._3_._peg_._848

162. FACOAL150(anteiso), EC 6.2.1.3
   ATP + CoA + fa4 -> PPi + AMP + fa4coa  (cytosol)
   Genes: 1144300_._3_._peg_._207

163. lactate oxidation, EC 1.1.2.3
   L-Lactate + Ubiquinone-8 -> Pyruvate + Ubiquinol-8  (cytosol)
   Genes: 1144300_._3_._peg_._1354 or 1144300_._3_._peg_._344 or 1144300_._3_._peg_._641 or 1144300_._3_._peg_._729 or 1144300_._3_._peg_._799

164. 2-Acetolactate pyruvate-lyase (carboxylating), EC 2.2.1.6
   TPP + ALCTT <-> Pyruvate + 2-Hydroxyethyl-ThPP  (cytosol)
   Genes: 1144300_._3_._peg_._1564 or 1144300_._3_._peg_._1565

165. (S)-2-Aceto-2-hydroxybutanoate pyruvate-lyase (carboxylating), EC 2.2.1.6
   2-Oxobutyrate + 2-Hydroxyethyl-ThPP <-> TPP + 2-Aceto-2-hydroxybutanoate  (cytosol)
   Genes: 1144300_._3_._peg_._1564 or 1144300_._3_._peg_._1565

166. isopentadecanoyl-Diacylglycerol kinase, EC 2.7.1.107
   ATP + 1,2-Diisopentadecanoyl-sn-glycerol <-> ADP + 1,2-diisopentadecanoyl-sn-glycerol 3-phosphate  (cytosol)
   Genes: 1144300_._3_._peg_._100

167. isopentadecanoyl-phosphatidate cytidylyltransferase, EC 2.7.7.41
   CTP + 1,2-diisopentadecanoyl-sn-glycerol 3-phosphate <-> PPi + H+ + CDP-1,2-diisopentadecanoylglycerol  (cytosol)
   Genes: 1144300_._3_._peg_._1635

168. Biuret amidohydrolase, EC 3.5.1.84
   H2O + H+ + Biuret <-> CO2 + NH3 + Urea  (cytosol)
   Genes: 1144300_._3_._peg_._1814 or 1144300_._3_._peg_._203

169. diacylglycerol kinase (n-C18:1), EC 2.7.1.107
   ATP + 1,2-Diacyl-sn-glycerol dioctadec-11-enoyl <-> ADP + 1,2-dioctadec-11-enoyl-sn-glycerol 3-phosphate  (cytosol)
   Genes: 1144300_._3_._peg_._100

170. CDP-diacylglycerol synthetase (n-C18:1), EC 2.7.7.41
   CTP + 1,2-dioctadec-11-enoyl-sn-glycerol 3-phosphate <-> PPi + H+ + CDP-1,2-dioctadec-11-enoylglycerol  (cytosol)
   Genes: 1144300_._3_._peg_._1635

171. diacylglycerol kinase (n-C16:0), EC 2.7.1.107
   ATP + 1,2-Diacyl-sn-glycerol dihexadecanoyl <-> ADP + 1,2-dihexadecanoyl-sn-glycerol 3-phosphate  (cytosol)
   Genes: 1144300_._3_._peg_._100

172. CDP-diacylglycerol synthetase (n-C16:0), EC 2.7.7.41
   CTP + 1,2-dihexadecanoyl-sn-glycerol 3-phosphate <-> PPi + H+ + CDP-1,2-dihexadecanoylglycerol  (cytosol)
   Genes: 1144300_._3_._peg_._1635

173. isopentadecanoyl-lipoteichoic acid synthesis (n=24), unlinked, D-alanine substituted
   24 ATP + 24 D-Alanine + Isopentadecanoyllipoteichoic acid (n=24), linked, unsubstituted -> 24 PPi + 24 AMP + 48 H+ + Isopentadecanoyllipoteichoic acid (n=24), linked, D-alanine substituted  (cytosol)
   Genes: 1144300_._3_._peg_._172

174. 14-methyl-trans-pentadec-2-enoyl-ACP:NAD+ oxidoreductase (A-specific), EC 1.3.1.0
   NADH + H+ + 14-methyl-trans-pentadec-2-enoyl-ACP -> NAD + 14-methyl-pentadecanoyl-ACP  (cytosol)
   Genes: 1144300_._3_._peg_._418

175. Undecaprenyl-diphospho-N-acetylmuramoyl-(N-acetylglucosamine)-, EC 6.3.1.2
   ATP + NH3 + Undecaprenyl-diphospho-N-acetylmuramoyl-(N-acetylglucosamine)-L-alanyl-D-glutamyl-L-lysyl-D-alanyl-D-alanine -> ADP + Phosphate + H+ + Undecaprenyl-diphospho-N-acetylmuramoyl-(N-acetylglucosamine)-L-alanyl-D-glutaminyl-L-lysyl-D-alanyl-D-alanine  (cytosol)
   Genes: 1144300_._3_._peg_._180

176. 10-methyl-trans-undec-2-enoyl-ACP:NAD+ oxidoreductase (A-specific), EC 1.3.1.0
   NADH + H+ + 10-methyl-trans-undec-2-enoyl-ACP -> NAD + 10-methyl-undecanoyl-ACP  (cytosol)
   Genes: 1144300_._3_._peg_._418

177. 10-methyl-undecanoyl-ACP:malonyl-[acyl-carrier-protein] C-acyltransferase (decarboxylating), EC 2.3.1.0
   Malonyl-acyl-carrierprotein- + 10-methyl-undecanoyl-ACP -> CO2 + ACP + 12-methyl-3-oxo-tridecanoyl-ACP  (cytosol)
   Genes: 1144300_._3_._peg_._424 and 1144300_._3_._peg_._428

178. 6-methyl-trans-hept-2-enoyl-ACP:NAD+ oxidoreductase (A-specific), EC 1.3.1.0
   NADH + H+ + 6-methyl-trans-hept-2-enoyl-ACP -> NAD + 6-methyl-heptanoyl-ACP  (cytosol)
   Genes: 1144300_._3_._peg_._418

179. 6-methyl-heptanoyl-ACP:malonyl-[acyl-carrier-protein] C-acyltransferase (decarboxylating), EC 2.3.1.0
   Malonyl-acyl-carrierprotein- + 6-methyl-heptanoyl-ACP -> CO2 + ACP + 8-methyl-3-oxo-nonanoyl-ACP  (cytosol)
   Genes: 1144300_._3_._peg_._424 and 1144300_._3_._peg_._428

180. guanylate kinase (GMP:dATP)
   H+ + dATP + GMP <-> GDP + dADP  (cytosol)
   Genes: 1144300_._3_._peg_._1134

181. rxn03282, EC 1.1.1.1
   NAD + 5beta-Cholestane-3alpha,7alpha,26-triol <-> NADH + H+ + 3alpha,7alpha-Dihydroxy-5beta-cholestan-26-al  (cytosol)
   Genes: 1144300_._3_._peg_._1157 or 1144300_._3_._peg_._1547 or 1144300_._3_._peg_._726 or 1144300_._3_._peg_._727 or 1144300_._3_._peg_._818 or 1144300_._3_._peg_._833

182. Isomaltose 6-alpha-D-glucanohydrolase, EC 3.2.1.10
   H2O + Brachiose -> 2 D-Glucose  (cytosol)
   Genes: 1144300_._3_._peg_._802

183. RNA transcription
   -> RNA transcription  (cytosol)
   Genes: 1144300_._3_._peg_._1118 and 1144300_._3_._peg_._1622 and 1144300_._3_._peg_._1725 and 1144300_._3_._peg_._1726 and 1144300_._3_._peg_._1771 and 1144300_._3_._peg_._1772 and 1144300_._3_._peg_._370 and 1144300_._3_._peg_._514 and 1144300_._3_._peg_._94

184. N-Methylhexanamide amidohydrolase, EC 3.5.1.39
   H2O + N-Methylhexanamide <-> Methanamine + Hexanoate  (cytosol)
   Genes: 1144300_._3_._peg_._1879

185. alpha-D-Hexose 1-phosphate 1,6-phosphomutase, EC 5.4.2.2
   alpha-D-Hexose 1-phosphate <-> alpha-D-Hexose 6-phosphate  (cytosol)
   Genes: 1144300_._3_._peg_._676

186. Acetyl-CoA:maltose O-acetyltransferase, EC 2.3.1.79
   Acetyl-CoA + Maltose -> CoA + Acetyl-maltose  (cytosol)
   Genes: 1144300_._3_._peg_._1185 or 1144300_._3_._peg_._547

187. isotetradecanoyl-lipoteichoic acid synthesis (n=24), unlinked, D-alanine substituted
   24 ATP + 24 D-Alanine + Isotetradecanoyllipoteichoic acid (n=24), linked, unsubstituted -> 24 PPi + 24 AMP + 48 H+ + Isotetradecanoyllipoteichoic acid (n=24), linked, D-alanine substituted  (cytosol)
   Genes: 1144300_._3_._peg_._172

188. aminopeptidase, EC 3.4.13.18
   H2O + Ala-Leu -> L-Alanine + L-Leucine  (cytosol)
   Genes: 1144300_._3_._peg_._1538 or 1144300_._3_._peg_._848

189. Secondary_alcohol:NAD+ oxidoreductase, EC 1.1.1.1
   NAD + Secondary alcohol <-> NADH + H+ + Ketone  (cytosol)
   Genes: 1144300_._3_._peg_._1157 or 1144300_._3_._peg_._1547 or 1144300_._3_._peg_._726 or 1144300_._3_._peg_._727 or 1144300_._3_._peg_._818 or 1144300_._3_._peg_._833

190. myristoyl-lipoteichoic acid synthesis (n=24), linked, glucose substituted, EC 2.4.1.52
   24 UDP-glucose + Myristoyllipoteichoic acid (n=24), linked, unsubstituted <-> 24 UDP + Myristoyllipoteichoic acid (n=24), linked, glucose substituted  (cytosol)
   Genes: 1144300_._3_._peg_._1736

191. FACOAL170(anteiso), EC 6.2.1.3
   ATP + CoA + fa12 -> PPi + AMP + fa12coa  (cytosol)
   Genes: 1144300_._3_._peg_._207

192. Protein biosynthesis
   -> Protein biosynthesis  (cytosol)
   Genes: (1144300_._3_._peg_._527 or 1144300_._3_._peg_._552) and 1144300_._3_._peg_._1000 and 1144300_._3_._peg_._105 and 1144300_._3_._peg_._107 and 1144300_._3_._peg_._1130 and 1144300_._3_._peg_._1201 and 1144300_._3_._peg_._1210 and 1144300_._3_._peg_._129 and 1144300_._3_._peg_._1291 and 1144300_._3_._peg_._1303 and 1144300_._3_._peg_._1304 and 1144300_._3_._peg_._1305 and 1144300_._3_._peg_._134 and 1144300_._3_._peg_._1375 and 1144300_._3_._peg_._1377 and 1144300_._3_._peg_._157 and 1144300_._3_._peg_._159 and 1144300_._3_._peg_._1640 and 1144300_._3_._peg_._1720 and 1144300_._3_._peg_._1721 and 1144300_._3_._peg_._173 and 1144300_._3_._peg_._1775 and 1144300_._3_._peg_._1800 and 1144300_._3_._peg_._1801 and 1144300_._3_._peg_._1830 and 1144300_._3_._peg_._1891 and 1144300_._3_._peg_._1896 and 1144300_._3_._peg_._195 and 1144300_._3_._peg_._196 and 1144300_._3_._peg_._212 and 1144300_._3_._peg_._222 and 1144300_._3_._peg_._223 and 1144300_._3_._peg_._322 and 1144300_._3_._peg_._360 and 1144300_._3_._peg_._362 and 1144300_._3_._peg_._381 and 1144300_._3_._peg_._396 and 1144300_._3_._peg_._460 and 1144300_._3_._peg_._464 and 1144300_._3_._peg_._482 and 1144300_._3_._peg_._507 and 1144300_._3_._peg_._508 and 1144300_._3_._peg_._513 and 1144300_._3_._peg_._515 and 1144300_._3_._peg_._516 and 1144300_._3_._peg_._517 and 1144300_._3_._peg_._521 and 1144300_._3_._peg_._522 and 1144300_._3_._peg_._523 and 1144300_._3_._peg_._524 and 1144300_._3_._peg_._525 and 1144300_._3_._peg_._526 and 1144300_._3_._peg_._528 and 1144300_._3_._peg_._529 and 1144300_._3_._peg_._530 and 1144300_._3_._peg_._531 and 1144300_._3_._peg_._532 and 1144300_._3_._peg_._533 and 1144300_._3_._peg_._534 and 1144300_._3_._peg_._535 and 1144300_._3_._peg_._536 and 1144300_._3_._peg_._537 and 1144300_._3_._peg_._538 and 1144300_._3_._peg_._539 and 1144300_._3_._peg_._540 and 1144300_._3_._peg_._541 and 1144300_._3_._peg_._852 and 1144300_._3_._peg_._854 and 1144300_._3_._peg_._96 and 1144300_._3_._peg_._97

193. isohexadecanoyl-Diacylglycerol kinase, EC 2.7.1.107
   ATP + 1,2-Diisohexadecanoyl-sn-glycerol <-> ADP + 1,2-diisohexadecanoyl-sn-glycerol 3-phosphate  (cytosol)
   Genes: 1144300_._3_._peg_._100

194. isohexadecanoyl-phosphatidate cytidylyltransferase, EC 2.7.7.41
   CTP + 1,2-diisohexadecanoyl-sn-glycerol 3-phosphate <-> PPi + H+ + CDP-1,2-diisohexadecanoylglycerol  (cytosol)
   Genes: 1144300_._3_._peg_._1635

195. palmitoyl-lipoteichoic acid synthesis (n=24), unlinked, D-alanine substituted
   24 ATP + 24 D-Alanine + Palmitoyllipoteichoic acid (n=24), linked, unsubstituted -> 24 PPi + 24 AMP + 48 H+ + Palmitoyllipoteichoic acid (n=24), linked, D-alanine substituted  (cytosol)
   Genes: 1144300_._3_._peg_._172

196. isohexadecanoyl-lipoteichoic acid synthesis (n=24), unlinked, D-alanine substituted
   24 ATP + 24 D-Alanine + Isohexadecanoyllipoteichoic acid (n=24), linked, unsubstituted -> 24 PPi + 24 AMP + 48 H+ + Isohexadecanoyllipoteichoic acid (n=24), linked, D-alanine substituted  (cytosol)
   Genes: 1144300_._3_._peg_._172

197. fatty-acid--CoA ligase (hexadecenoate), peroxisomal
   ATP + CoA + hexadecenoate -> PPi + AMP + Hexadecenoyl-CoA  (cytosol)
   Genes: 1144300_._3_._peg_._207

198. Maltodextrin glucosidase (dextrin)
   5 H2O + Dextrin -> 6 D-Glucose  (cytosol)
   Genes: 1144300_._3_._peg_._802

199. anteisopentadecanoyl-lipoteichoic acid synthesis (n=24), linked, glucose substituted, EC 2.4.1.52
   24 UDP-glucose + Anteisopentadecanoyllipoteichoic acid (n=24), linked, unsubstituted <-> 24 UDP + Anteisopentadecanoyllipoteichoic acid (n=24), linked, glucose substituted  (cytosol)
   Genes: 1144300_._3_._peg_._1736

200. UDPglucosamine 4-epimerase, EC 5.1.3.16
   UDP-glucosamine <-> UDP-galactosamine  (cytosol)
   Genes: 1144300_._3_._peg_._436

201. Arbutin 6-phosphate glucohydrolase, EC 3.2.1.86
   H2O + Arbutin-6P <-> D-glucose-6-phosphate + Quinol  (cytosol)
   Genes: 1144300_._3_._peg_._293 or 1144300_._3_._peg_._966 or 1144300_._3_._peg_._971

202. 6-phospho-beta-glucosidase
   H2O + Salicin-6P -> D-glucose-6-phosphate + Saligenin  (cytosol)
   Genes: 1144300_._3_._peg_._293 or 1144300_._3_._peg_._966 or 1144300_._3_._peg_._971

203. ATP:erythritol 4-phosphotransferase, EC 2.7.1.27
   ATP + Phycite <-> ADP + D-Erythritol 4-phosphate  (cytosol)
   Genes: 1144300_._3_._peg_._1653

204. 3-Oxooctodecanoyl-ACP:malonyl-[acyl-carrier-protein] C-acyltransferase (decarboxylating), EC 2.3.1.0
   hexadecanoyl-acp + Malonyl-acyl-carrierprotein- -> CO2 + ACP + 3-Oxooctodecanoyl-ACP  (cytosol)
   Genes: 1144300_._3_._peg_._424 and 1144300_._3_._peg_._428

205. rxn04132
   H2O + 5-Hydroxyisourate -> CO2 + H+ + (R)-Allantoin  (cytosol)

206. L-Lactate dehydrogenase (menaquinone), EC 1.1.2.3
   L-Lactate + Menaquinone 8 -> Pyruvate + Menaquinol 8  (cytosol)
   Genes: 1144300_._3_._peg_._1354 or 1144300_._3_._peg_._344 or 1144300_._3_._peg_._641 or 1144300_._3_._peg_._729 or 1144300_._3_._peg_._799

207. ATP:viomycin O-phosphotransferase, EC 2.7.1.103
   ATP + Viomycin <-> ADP + H+ + O-Phosphoviomycin  (cytosol)
   Genes: 1144300_._3_._peg_._100

208. anteisopentadecanoyl-Diacylglycerol kinase, EC 2.7.1.107
   ATP + 1,2-Dianteisopentadecanoyl-sn-glycerol <-> ADP + 1,2-dianteisopentadecanoyl-sn-glycerol 3-phosphate  (cytosol)
   Genes: 1144300_._3_._peg_._100

209. anteisopentadecanoyl-phosphatidate cytidylyltransferase, EC 2.7.7.41
   CTP + 1,2-dianteisopentadecanoyl-sn-glycerol 3-phosphate <-> PPi + H+ + CDP-1,2-dianteisopentadecanoylglycerol  (cytosol)
   Genes: 1144300_._3_._peg_._1635

210. anteisopentadecanoyl-lipoteichoic acid synthesis (n=24), unlinked, D-alanine substituted
   24 ATP + 24 D-Alanine + Anteisopentadecanoyllipoteichoic acid (n=24), linked, unsubstituted -> 24 PPi + 24 AMP + 47 H+ + Anteisopentadecanoyllipoteichoic acid (n=24), linked, D-alanine substituted  (cytosol)
   Genes: 1144300_._3_._peg_._172

211. ATP:protein-L-histidine N(pi)-phosphotransferase, EC 2.7.13.1
   ATP + Protein histidine <-> ADP + H+ + Protein N-pros-phosphohistidine  (cytosol)
   Genes: 1144300_._3_._peg_._21

212. FACOAL140(ISO), EC 6.2.1.3
   ATP + CoA + fa1 -> PPi + AMP + fa1coa  (cytosol)
   Genes: 1144300_._3_._peg_._207

213. isotetradecanoyl-lipoteichoic acid synthesis (n=24), linked, glucose substituted, EC 2.4.1.52
   24 UDP-glucose + Isotetradecanoyllipoteichoic acid (n=24), linked, unsubstituted <-> 24 UDP + Isotetradecanoyllipoteichoic acid (n=24), linked, glucose substituted  (cytosol)
   Genes: 1144300_._3_._peg_._1736

214. rxn06750, EC 2.4.99.8
   CMP-N-acetylneuraminate + GM2 <-> CMP + H+ + GD2  (cytosol)
   Genes: 1144300_._3_._peg_._842

215. 4-methyl-trans-pent-2-enoyl-ACP:NAD+ oxidoreductase (A-specific), EC 1.3.1.0
   NADH + H+ + 4-methyl-trans-pent-2-enoyl-ACP -> NAD + 4-methyl-pentanoyl-ACP  (cytosol)
   Genes: 1144300_._3_._peg_._418

216. 4-methyl-pentanoyl-ACP:malonyl-[acyl-carrier-protein] C-acyltransferase (decarboxylating), EC 2.3.1.0
   Malonyl-acyl-carrierprotein- + 4-methyl-pentanoyl-ACP -> CO2 + ACP + 6-methyl-3-oxo-heptanoyl-ACP  (cytosol)
   Genes: 1144300_._3_._peg_._424 and 1144300_._3_._peg_._428

217. 12-methyl-trans-tridec-2-enoyl-ACP:NAD+ oxidoreductase (A-specific), EC 1.3.1.0
   NADH + H+ + 12-methyl-trans-tridec-2-enoyl-ACP -> NAD + 12-methyl-tridecanoyl-ACP  (cytosol)
   Genes: 1144300_._3_._peg_._418

218. 12-methyl-tridecanoyl-ACP:malonyl-[acyl-carrier-protein] C-acyltransferase (decarboxylating), EC 2.3.1.0
   Malonyl-acyl-carrierprotein- + 12-methyl-tridecanoyl-ACP -> CO2 + ACP + 14-methyl-3-oxo-pentadecanoyl-ACP  (cytosol)
   Genes: 1144300_._3_._peg_._424 and 1144300_._3_._peg_._428

219. [Protein]-L-serine epimerase, EC 5.1.1.16
   Protein serine <-> [Protein]-D-serine  (cytosol)
   Genes: 1144300_._3_._peg_._1216 or 1144300_._3_._peg_._835

220. FACOAL170(ISO), EC 6.2.1.3
   ATP + CoA + fa11 -> PPi + AMP + fa11coa  (cytosol)
   Genes: 1144300_._3_._peg_._207

221. CMP-N-acetylneuraminate:alpha-N-acetylneuraminyl-2,3-beta-D-galactoside alpha-2,8-N-acetylneuraminyltransferase, EC 2.4.99.8
   CMP-N-acetylneuraminate + alpha-N-Acetylneuraminyl-2,3-beta-D-galactosyl-R <-> CMP + H+ + alpha-N-Acetylneuraminyl-2,8-alpha-N-acetylneuraminyl-2,3-beta-D- galactosyl-R  (cytosol)
   Genes: 1144300_._3_._peg_._842

222. isohexadecanoyl-lipoteichoic acid synthesis (n=24), linked, glucose substituted, EC 2.4.1.52
   24 UDP-glucose + Isohexadecanoyllipoteichoic acid (n=24), linked, unsubstituted <-> 24 UDP + Isohexadecanoyllipoteichoic acid (n=24), linked, glucose substituted  (cytosol)
   Genes: 1144300_._3_._peg_._1736

223. Lysolecithin 2,3-acylmutase, EC 5.4.1.1
   3-Lysolecithin <-> 2-Lysolecithin  (cytosol)
   Genes: 1144300_._3_._peg_._1570

224. FACOAL150(ISO), EC 6.2.1.3
   ATP + CoA + fa3 -> PPi + AMP + fa3coa  (cytosol)
   Genes: 1144300_._3_._peg_._207

225. 3-Hydroxy-2-methylpropanoate:NAD+ oxidoreductase, EC 1.1.1.31
   NAD + 3-Hydroxyisobutyrate <-> NADH + H+ + 3-Oxo-2-methylpropanoate  (cytosol)
   Genes: 1144300_._3_._peg_._697

226. Dihydrolipoamide:NAD+ oxidoreductase, EC 1.8.1.4
   NAD + Dihydrolipoamide <-> NADH + H+ + Lipoamide  (cytosol)
   Genes: 1144300_._3_._peg_._1665 or 1144300_._3_._peg_._1630 or 1144300_._3_._peg_._1067

227. diacylglycerol kinase (n-C12:0), EC 2.7.1.107
   ATP + 1,2-Diacyl-sn-glycerol didodecanoyl <-> ADP + 1,2-didodecanoyl-sn-glycerol 3-phosphate  (cytosol)
   Genes: 1144300_._3_._peg_._100

228. CDP-diacylglycerol synthetase (n-C12:0), EC 2.7.7.41
   CTP + 1,2-didodecanoyl-sn-glycerol 3-phosphate <-> PPi + H+ + CDP-1,2-didodecanoylglycerol  (cytosol)
   Genes: 1144300_._3_._peg_._1635

229. glucosyltransferase III (LPS core synthesis)
   UDP-glucose + glucosyl-galactosyl-glucosyl-inner core oligosaccharide lipid A <-> UDP + glucosyl-glucosyl-galactosyl-glucosyl-inner core oligosaccharide lipid A  (cytosol)
   Genes: 1144300_._3_._peg_._826

230. 6-phospho-beta-D-glucosyl-(1->4)-D-glucose 6-phosphoglucohydrolase, EC 3.2.1.86
   H2O + cellobiose 6-phoshate -> D-Glucose + D-glucose-6-phosphate  (cytosol)
   Genes: (1144300_._3_._peg_._293 or 1144300_._3_._peg_._966 or 1144300_._3_._peg_._971) or (1144300_._3_._peg_._293 or 1144300_._3_._peg_._966 or 1144300_._3_._peg_._971)

231. 8-methyl-trans-non-2-enoyl-ACP:NAD+ oxidoreductase (A-specific), EC 1.3.1.0
   NADH + H+ + 8-methyl-trans-non-2-enoyl-ACP -> NAD + 8-methyl-nonanoyl-ACP  (cytosol)
   Genes: 1144300_._3_._peg_._418

232. 8-methyl-nonanoyl-ACP:malonyl-[acyl-carrier-protein] C-acyltransferase (decarboxylating), EC 2.3.1.0
   Malonyl-acyl-carrierprotein- + 8-methyl-nonanoyl-ACP -> CO2 + ACP + 10-methyl-3-oxo-undecanoyl-ACP  (cytosol)
   Genes: 1144300_._3_._peg_._424 and 1144300_._3_._peg_._428

233. Undecaprenyl-diphospho-N-acetylmuramoyl-(N-acetylglucosamine)-, EC 6.3.1.2
   ATP + NH3 + Undecaprenyl-diphospho-N-acetylmuramoyl--N-acetylglucosamine-L-ala-D-glu-meso-2-6-diaminopimeloyl-D-ala-D-ala -> ADP + Phosphate + H+ + Undecaprenyl-diphospho-N-acetylmuramoyl-(N-acetylglucosamine)-L-alanyl-D-glutaminyl-meso-2,6-diaminopimeloyl-D-alanyl-D-alanine  (cytosol)
   Genes: 1144300_._3_._peg_._180

234. adenylate kinase (Inorganic triphosphate)
   AMP + Triphosphate <-> ADP + PPi  (cytosol)
   Genes: 1144300_._3_._peg_._519

235. rxn04133
   H2O + 5-Hydroxyisourate -> CO2 + H+ + Allantoin  (cytosol)

236. Acetamide amidohydrolase, EC 3.5.1.4
   H2O + Acetamide -> NH3 + Acetate  (cytosol)
   Genes: 1144300_._3_._peg_._596

237. hydrogen peroxide reductase (thioredoxin), EC 1.11.1.-
   H2O2 + trdrd -> 2 H2O + trdox  (cytosol)
   Genes: Thioredoxin or Thioredoxin or Thioredoxin

238. trans-Octodec-2-enoyl-ACP:NAD+ oxidoreductase (A-specific), EC 1.3.1.0
   NADH + H+ + trans-Octodec-2-enoyl-ACP -> NAD + Octodecanoyl-ACP  (cytosol)
   Genes: 1144300_._3_._peg_._418

239. isotetradecanoyl-Diacylglycerol kinase, EC 2.7.1.107
   ATP + 1,2-Diisotetradecanoyl-sn-glycerol <-> ADP + 1,2-diisotetradecanoyl-sn-glycerol 3-phosphate  (cytosol)
   Genes: 1144300_._3_._peg_._100

240. isotetradecanoyl-phosphatidate cytidylyltransferase, EC 2.7.7.41
   CTP + 1,2-diisotetradecanoyl-sn-glycerol 3-phosphate <-> PPi + H+ + CDP-1,2-diisotetradecanoylglycerol  (cytosol)
   Genes: 1144300_._3_._peg_._1635

241. rxn06759, EC 2.4.99.8
   CMP-N-acetylneuraminate + GM1 <-> CMP + H+ + GD1b  (cytosol)
   Genes: 1144300_._3_._peg_._842

242. S-Alkyl-L-cysteine S-oxide alkyl-sulfenate-lyase, EC 4.4.1.4
   S-Alkyl-L-cysteine S-oxide <-> Dehydroalanine + Alkyl sulfenate  (cytosol)
   Genes: 1144300_._3_._peg_._1096

243. fatty-acid--CoA ligase (octadecenoate)
   ATP + CoA + octadecenoate -> PPi + AMP + Octadecenoyl-CoA  (cytosol)
   Genes: 1144300_._3_._peg_._207

244. diacylglycerol kinase (n-C14:0), EC 2.7.1.107
   ATP + 1,2-Diacyl-sn-glycerol ditetradecanoyl <-> ADP + 1,2-ditetradecanoyl-sn-glycerol 3-phosphate  (cytosol)
   Genes: 1144300_._3_._peg_._100

245. CDP-diacylglycerol synthetase (n-C14:0), EC 2.7.7.41
   CTP + 1,2-ditetradecanoyl-sn-glycerol 3-phosphate <-> PPi + H+ + CDP-1,2-ditetradecanoylglycerol  (cytosol)
   Genes: 1144300_._3_._peg_._1635

246. 2-dehydropantoate formaldehyde-lyase (3-methyl-2-oxobutanoate-forming), EC 2.1.2.11, 4.1.2.12
   2-Dehydropantoate <-> Formaldehyde + 3-Methyl-2-oxobutanoate  (cytosol)
   Genes: 1144300_._3_._peg_._1253

247. formaldehyde:NAD+ oxidoreductase (mycothiol-formylating), EC 1.2.1.-, 1.2.1.66
   NAD + Formaldehyde + Mycothiol <-> NADH + H+ + S-Formylmycothiol  (cytosol)
   Genes: 1144300_._3_._peg_._1114

248. diacylglycerol kinase (n-C16:1), EC 2.7.1.107
   ATP + 1,2-Diacyl-sn-glycerol dihexadec-9-enoyl <-> ADP + 1,2-dihexadec-9-enoyl-sn-glycerol 3-phosphate  (cytosol)
   Genes: 1144300_._3_._peg_._100

249. CDP-diacylglycerol synthetase (n-C16:1), EC 2.7.7.41
   CTP + 1,2-dihexadec-9-enoyl-sn-glycerol 3-phosphate <-> PPi + H+ + CDP-1,2-dihexadec-9-enoylglycerol  (cytosol)
   Genes: 1144300_._3_._peg_._1635

250. 2-octaprenyl-6-methoxyphenol hydroxylase
   O2 + 2-Octaprenyl-6-methoxyphenol -> H2O + 2-Octaprenyl-6-methoxy-1,4-benzoquinone  (cytosol)

251. trans-hexaprenyltranstransferase, EC 2.5.1.-, 2.5.1.30
   Isopentenyldiphosphate + all-trans-Hexaprenyl diphosphate -> PPi + H+ + all-trans-Heptaprenyl diphosphate  (cytosol)

252. rxn12008, EC 2.5.1.-
   Isopentenyldiphosphate + all-trans-Heptaprenyl diphosphate -> PPi + H+ + Farnesylfarnesylgeraniol  (cytosol)

253. 2-octaprenylphenol hydroxylase
   O2 + 2 2-Octaprenylphenol -> 2 2-Octaprenyl-6-hydroxyphenol  (cytosol)

254. TECA4S
   H2O + 30 UDP-glucose + 30 UDP-N-acetyl-D-galactosamine -> 30 UDP + 30 H+ + 30 UMP + tcam  (cytosol)

255. isoheptadecanoyl-UDP-glucosyltransferase (monoglucosyl)
   UDP-glucose + 1,2-Diisoheptadecanoyl-sn-glycerol -> UDP + Monoglucosyl-1,2 diisoheptadecanoylglycerol  (cytosol)

256. isoheptadecanoyl-UDP-glucosyltransferase (diglucosyl)
   UDP-glucose + Monoglucosyl-1,2 diisoheptadecanoylglycerol -> UDP + Diglucosyl-1,2 diisoheptadecanoylglycerol  (cytosol)

257. isoheptadecanoyl-lipoteichoic acid synthesis (n=24), linked, unsubstituted, EC 2.7.8.12
   24 CDPglycerol + Diglucosyl-1,2 diisoheptadecanoylglycerol -> 24 CMP + 24 H+ + Isoheptadecanoyllipoteichoic acid (n=24), linked, unsubstituted  (cytosol)

258. isoheptadecanoyl-lipoteichoic acid synthesis (n=24), linked, glucose substituted, EC 2.4.1.52
   24 UDP-glucose + Isoheptadecanoyllipoteichoic acid (n=24), linked, unsubstituted <-> 24 UDP + Isoheptadecanoyllipoteichoic acid (n=24), linked, glucose substituted  (cytosol)
   Genes: 1144300_._3_._peg_._1736

259. isoheptadecanoyl-lipoteichoic acid synthesis (n=24), unlinked, D-alanine substituted
   24 ATP + 24 D-Alanine + Isoheptadecanoyllipoteichoic acid (n=24), linked, unsubstituted -> 24 PPi + 24 AMP + 48 H+ + Isoheptadecanoyllipoteichoic acid (n=24), linked, D-alanine substituted  (cytosol)
   Genes: 1144300_._3_._peg_._172

260. isoheptadecanoyl-lipoteichoic acid synthesis (n=24), linked, N-acetylglucosamine substituted, EC 2.7.8.-
   24 UDP-N-acetylglucosamine + Isoheptadecanoyllipoteichoic acid (n=24), linked, unsubstituted -> 24 UDP + Isoheptadecanoyllipoteichoic acid (n=24), linked, N-acetyl-D-glucosamine  (cytosol)

261. Lysophospholipase L2 (2-acylglycerophosphoethanolamine, n-C18:0), EC 3.1.1.5
   H+ + Glycerophosphoethanolamine + ocdca -> H2O + 2-Acyl-sn-glycero-3-phosphoethanolamine (n-C18:0)  (cytosol)

262. Phospholipase A1 (phosphatidylethanolamine, n-C18:0) (periplasm), EC 3.1.1.32
   H+ + ocdca + 2-Acyl-sn-glycero-3-phosphoethanolamine (n-C18:0) -> H2O + phosphatidylethanolamine dioctadecanoyl  (cytosol)

263. Lysophospholipase L2 (2-acylglycerophosphoglycerol, n-C18:0), EC 3.1.1.5
   H+ + ocdca + Glycerophosphoglycerol -> H2O + 2-Acyl-sn-glycero-3-phosphoglycerol octadecanoyl  (cytosol)

264. Phospholipase A1 (phosphatidylglycerol, n-C18:0) (periplasm), EC 3.1.1.32
   H+ + ocdca + 2-Acyl-sn-glycero-3-phosphoglycerol octadecanoyl -> H2O + Phosphatidylglycerol dioctadecanoyl  (cytosol)

265. stearoyl-cardiolipin synthase
   2 Phosphatidylglycerol dioctadecanoyl -> Glycerol + Stearoylcardiolipin (B. subtilis)  (cytosol)

266. anteisoheptadecanoyl-UDP-glucosyltransferase (monoglucosyl)
   UDP-glucose + 1,2-Dianteisoheptadecanoyl-sn-glycerol -> UDP + Monoglucosyl-1,2 dianteisoheptadecanoylglycerol  (cytosol)

267. anteisoheptadecanoyl-UDP-glucosyltransferase (diglucosyl)
   UDP-glucose + Monoglucosyl-1,2 dianteisoheptadecanoylglycerol -> UDP + Diglucosyl-1,2 dianteisoheptadecanoylglycerol  (cytosol)

268. anteisoheptadecanoyl-lipoteichoic acid synthesis (n=24), linked, unsubstituted, EC 2.7.8.12
   24 CDPglycerol + Diglucosyl-1,2 dianteisoheptadecanoylglycerol -> 24 CMP + 24 H+ + Anteisoheptadecanoyllipoteichoic acid (n=24), linked, unsubstituted  (cytosol)

269. anteisoheptadecanoyl-lipoteichoic acid synthesis (n=24), linked, glucose substituted, EC 2.4.1.52
   24 UDP-glucose + Anteisoheptadecanoyllipoteichoic acid (n=24), linked, unsubstituted <-> 24 UDP + Anteisoheptadecanoyllipoteichoic acid (n=24), linked, glucose substituted  (cytosol)
   Genes: 1144300_._3_._peg_._1736

270. anteisoheptadecanoyl-lipoteichoic acid synthesis (n=24), unlinked, D-alanine substituted
   24 ATP + 24 D-Alanine + Anteisoheptadecanoyllipoteichoic acid (n=24), linked, unsubstituted -> 24 PPi + 24 AMP + 48 H+ + Anteisoheptadecanoyllipoteichoic acid (n=24), linked, D-alanine substituted  (cytosol)
   Genes: 1144300_._3_._peg_._172

271. anteisoheptadecanoyl-lipoteichoic acid synthesis (n=24), linked, N-acetylglucosamine substituted, EC 2.7.8.-
   24 UDP-N-acetylglucosamine + Anteisoheptadecanoyllipoteichoic acid (n=24), linked, unsubstituted -> 24 UDP + Anteisoheptadecanoyllipoteichoic acid (n=24), linked, N-acetyl-D-glucosamine  (cytosol)

272. Adenosine 3',5'-bisphosphate 3'-phosphohydrolase, EC 3.1.3.7
   H2O + Adenosine 3-5-bisphosphate -> Phosphate + AMP  (cytosol)

273. stearoyl-UDP-glucosyltransferase (monoglucosyl)
   UDP-glucose + 1,2-Diacyl-sn-glycerol dioctadecanoyl -> UDP + Monoglucosyl-1,2 distearoylglycerol  (cytosol)

274. stearoyl-UDP-glucosyltransferase (diglucosyl)
   UDP-glucose + Monoglucosyl-1,2 distearoylglycerol -> UDP + Diglucosyl-1,2 distearoylglycerol  (cytosol)

275. stearoyl-lipoteichoic acid synthesis (n=24), linked, unsubstituted, EC 2.7.8.12
   24 CDPglycerol + Diglucosyl-1,2 distearoylglycerol -> 24 CMP + 24 H+ + Stearoyllipoteichoic acid (n=24), linked, unsubstituted  (cytosol)

276. stearoyl-lipoteichoic acid synthesis (n=24), linked, glucose substituted, EC 2.4.1.52
   24 UDP-glucose + Stearoyllipoteichoic acid (n=24), linked, unsubstituted <-> 24 UDP + Stearoyllipoteichoic acid (n=24), linked, glucose substituted  (cytosol)
   Genes: 1144300_._3_._peg_._1736

277. stearoyl-lipoteichoic acid synthesis (n=24), unlinked, D-alanine substituted
   24 ATP + 24 D-Alanine + Stearoyllipoteichoic acid (n=24), linked, unsubstituted -> 24 PPi + 24 AMP + 48 H+ + Stearoyllipoteichoic acid (n=24), linked, D-alanine substituted  (cytosol)
   Genes: 1144300_._3_._peg_._172

278. stearoyl-lipoteichoic acid synthesis (n=24), linked, N-acetylglucosamine substituted, EC 2.7.8.-
   24 UDP-N-acetylglucosamine + Stearoyllipoteichoic acid (n=24), linked, unsubstituted -> 24 UDP + Stearoyllipoteichoic acid (n=24), linked, N-acetyl-D-glucosamine  (cytosol)

279. CDP-glycerol:poly(glycerophosphate) glycerophosphotransferase, EC 2.7.8.12
   45 CDPglycerol + N-Acetyl-beta-D-mannosaminyl-1,4-N-acetyl-D- glucosaminyldiphosphoundecaprenol -> 45 CMP + 45 H+ + Prenol-45n teichoic acid  (cytosol)

280. Poly(glycerol-phosphate) alpha-glucosyltransferase, EC 2.4.1.52
   45 UDP-glucose + Prenol-45n teichoic acid <-> 45 UDP + Prenol-45n teichoic acid-glucose substituted  (cytosol)
   Genes: 1144300_._3_._peg_._1736

281. D-alanine-poly(phosphoribitol) ligase, EC 6.1.1.13
   45 ATP + 45 D-Alanine + Prenol-45n teichoic acid -> 45 PPi + 45 AMP + 90 H+ + Prenol-45n teichoic acid-alanine substituted  (cytosol)
   Genes: 1144300_._3_._peg_._169 and 1144300_._3_._peg_._170 and 1144300_._3_._peg_._172

282. biotin-carboxyl-carrier-protein:carbon-dioxide ligase (ADP-forming), EC 6.3.4.14
   ATP + H2CO3 + Holo-[carboxylase] <-> ADP + Phosphate + H+ + Carboxybiotin-carboxyl-carrier protein  (cytosol)
   Genes: (1144300_._3_._peg_._421 or 1144300_._3_._peg_._822) and (1144300_._3_._peg_._423 or 1144300_._3_._peg_._823) and 1144300_._3_._peg_._416

283. Acetyl-CoA:carbon-dioxide ligase (ADP-forming), EC 6.4.1.2
   Acetyl-CoA + Carboxybiotin-carboxyl-carrier protein -> Malonyl-CoA + Holo-[carboxylase]  (cytosol)
   Genes: 1144300_._3_._peg_._419 and 1144300_._3_._peg_._420

284. glycogen synthase (ADPGlc), EC 2.4.1.21
   ADPglucose + glycogen(n-1) <-> ADP + Glycogen  (cytosol)
   Genes: 1144300_._3_._peg_._453

285. 1,4-alpha-glucan-branching enzyme
   Phosphate + Glycogen <-> Glucose-1-phosphate + glycogen(n-1)  (cytosol)
   Genes: 1144300_._3_._peg_._452

286. S-Adenosyl-L-methionine:unsaturated-phospholipid methyltransferase (methenylating), EC 2.1.1.16
   S-Adenosyl-L-methionine + Phospholipid olefinic fatty acid <-> S-Adenosyl-homocysteine + H+ + Phospholipid methylene fatty acid  (cytosol)
   Genes: 1144300_._3_._peg_._1167 or 1144300_._3_._peg_._1168

287. S-adenosylmethione:2-demthylmenaquinone methyltransferase (menaquinone 7)
   S-Adenosyl-homocysteine + H+ + Menaquinone 7 -> S-Adenosyl-L-methionine + 2dmmq7  (cytosol)

288. 1,4-dihydroxy-2-naphthoate octaprenyltransferase
   NADH + CO2 + PPi + H+ + 2dmmq7 -> NAD + 1-4-Dihydroxy-2-naphthoate + all-trans-Heptaprenyl diphosphate  (cytosol)

289. Cystathionine L-homocysteine-lyase (deaminating), EC 4.4.1.8
   H2O + Cystathionine -> NH3 + Pyruvate + Homocysteine  (cytosol)
   Genes: 1144300_._3_._peg_._1096

290. L-Serine hydro-lyase (adding homocysteine), EC 4.2.1.22
   L-Serine + Homocysteine -> H2O + Cystathionine  (cytosol)